One subsystem of Model Exported from COBRA Toolbox (duartetorreserick/Genome-scale_metabolic_reconstruction), a genome-scale metabolic model of an organism or community that the file does not name: 4 reactions and 2 genes.
The model file names no subsystems; reactions are grouped by the subsystem or pathway that their identifiers have in BiGG, VMH, KEGG or MetaCyc, so a group may be only a fragment of its pathway.

reaction | equation | compartment | EC | gene rule | PMID
RXN-12753 | H2O + NADH -> (S)-NADHX | cytosol | - | - | -
4.2.1.93-RXN | ATP + (S)-NADHX -> H+ + ADP + phosphate + NADH | cytosol | 4.2.1.93 | G_PHVUL.003G091700 [PHVUL.003G091700] | -
RXN-12754 | H2O + NADH -> (R)-NADHX | cytosol | - | - | -
(6R)-6beta-hydroxy-1,4,5,6-tetrahydronicotinamide-adenine-dinucleotide 6-epimerase | (R)-NADHX -> (S)-NADHX | cytosol | 5.1.99.6 | G_PHVUL.009G037700 [PHVUL.009G037700] | -

Subsystem: NADH repair